One subsystem of AGORA2 Streptococcus agalactiae GB00535, a genome-scale metabolic model of Streptococcus agalactiae GB00535, version 2.01: 16 reactions and 12 genes.

reaction | equation | compartment | EC | gene rule | PMID
S-Adenosyl-L-methionine:zymosterol C-methyltransferase | S-Adenosyl-L-methionine + zymosterol <-> S-Adenosyl-L-homocysteine + Fecosterol + H+ | cytosol | - | WP_000158597.1 or SAG0325_RS112425 | -
S-Adenosyl-L-methionine: Cycloartenol Methyltransferase | S-Adenosyl-L-methionine + Cycloartenol <-> 24-Methylenecycloartanol + S-Adenosyl-L-homocysteine + H+ | cytosol | - | SAG0325_RS112425 or WP_000158597.1 | -
S-Adenosyl-L-methionine:5,7,4-trihydroxyflavone 4-O-methyltransferase | S-Adenosyl-L-methionine + Apigenin <-> Acacetin + S-Adenosyl-L-homocysteine + H+ | cytosol | - | SAG0325_RS113405 or WP_000244914.1 | -
hydroxycinnamoyl-CoA:anthocyanidin 3,5-diglucoside 5-O-glucoside-6-O-hydroxycinnamoyltransferase | Caffeoyl-CoA + Pelargonidin 3,5-di-beta-D-glucoside <-> CoA + H+ + Pelargonidin 3-glucoside 5-caffeoylglucoside | cytosol | - | SAG0325_RS115160 | -
hydroxycinnamoyl-CoA:anthocyanidin 3,5-diglucoside 5-O-glucoside-6-O-hydroxycinnamoyltransferase | Caffeoyl-CoA + Delphinidin 3,5-diglucoside <-> CoA + Delphinidin 3-glucoside 5-caffoyl-glucoside + H+ | cytosol | - | SAG0325_RS115160 | -
hydroxycinnamoyl-CoA:anthocyanidin 3,5-diglucoside 5-O-glucoside-6-O-hydroxycinnamoyltransferase | 4-coumaroyl-CoA(4-) + Pelargonidin 3,5-di-beta-D-glucoside <-> Pelargonidin 3-O-beta-D-glucoside 5-O-(6-coumaroyl-beta-D-glucoside) + CoA | cytosol | - | SAG0325_RS115160 | -
hydroxycinnamoyl-CoA:anthocyanidin 3,5-diglucoside 5-O-glucoside-6-O-hydroxycinnamoyltransferase | 4-coumaroyl-CoA(4-) + Delphinidin 3,5-diglucoside <-> Delphinidin 3-O-beta-D-glucoside 5-O-(6-coumaroyl-beta-D-glucoside) + CoA | cytosol | - | SAG0325_RS115160 | -
hydroxycinnamoyl-CoA:anthocyanidin 3,5-diglucoside 5-O-glucoside-6-O-hydroxycinnamoyltransferase | Caffeoyl-CoA + Cyanin <-> Cyanidin 3-glucoside 5-caffeoylglucoside + CoA + H+ | cytosol | - | SAG0325_RS115160 | -
hydroxycinnamoyl-CoA:anthocyanidin 3,5-diglucoside 5-O-glucoside-6-O-hydroxycinnamoyltransferase | 4-coumaroyl-CoA(4-) + Cyanin <-> Cyanidin 3-O-beta-D-glucoside 5-O-(6-coumaroyl-beta-D-glucoside) + CoA | cytosol | - | SAG0325_RS115160 | -
(R)-mandelate:NAD+ 2-oxidoreductase | NAD+ + (R)-Mandelate <-> Benzoylformate + H+ + NADH | cytosol | - | WP_000542450.1 or SAG0325_RS111055 | -
(R)-(+)-Citronellal:NAD+ Oxidoreductase | H2O + NAD+ + (R)-(+)-Citronellal <-> Citronellate + 2 H+ + NADH | cytosol | - | WP_000542450.1 or SAG0325_RS111055 | -
(S)-(-)-Citronellal:NAD+ Oxidoreductase | H2O + NAD+ + (S)-3,7-Dimethyloct-6-enal <-> Citronellate + 2 H+ + NADH | cytosol | - | WP_000542450.1 or SAG0325_RS111055 | -
thiomorpholine-3-carboxylate:NADP+ 5,6-oxidoreductase | NADP+ + Thiomorpholine 3-carboxylate <-> 3,4-Dehydrothiomorpholine-3-carboxylate + H+ + NADPH | cytosol | - | WP_000766632.1 or WP_000673643.1 | -
thiomorpholine-3-carboxylate:NAD+ 5,6-oxidoreductase | NAD+ + Thiomorpholine 3-carboxylate <-> 3,4-Dehydrothiomorpholine-3-carboxylate + H+ + NADH | cytosol | - | WP_000766632.1 or WP_000673643.1 | -
violaxanthin-neoxanthin isomerase (epoxide-opening) | Violaxanthin <-> Neoxanthin | cytosol | - | WP_000049272.1 or WP_000675284.1 or SAG0325_RS116445 | -
violaxanthin-neoxanthin isomerase (epoxide-opening) | 9-cis-Neoxanthin <-> 9-cis-Violaxanthin | cytosol | - | WP_000675284.1 or WP_000049272.1 or SAG0325_RS116445 | -

Subsystem: Flavonoid, isoflavonoid, and polyphenol metabolism